MetaCyc:nitrogen remobilization from senescing leaves in Arabidopsis thaliana
Subsystem of Model Exported from COBRA Toolbox (emilpaulitz/PCM), a genome-scale metabolic model of Arabidopsis thaliana. It holds 4 reactions and 11 genes.

reaction | equation | compartment | EC | gene rule | PMID
ATP:pyruvate,phosphate phosphotransferase | Adenosine 5-triphosphate + Orthophosphate + Pyruvate => Diphosphate, Pyrophosphate + Adenosine 5-monophosphate + Phosphoenolpyruvate + H+, proton | chloroplast | 2.7.9.1 | lcl_NC_052613.1_prot_XP_010036082.2_1426 | -
L-glutamate:ferredoxin oxidoreductase (transaminating) | alpha-Ketoglutarate, 2-Oxoglutarate + Glutamine + 2 H+, proton + 2 Reduced ferredoxin => 2 Glutamate + 2 Oxidized ferredoxin | chloroplast | 1.4.7.1 | LOC104437859 or LOC104444178 or lcl_NC_052612.1_prot_XP_010049213.2_1936 or lcl_NC_052612.1_prot_XP_010049220.1_1937 or lcl_NC_052612.1_prot_XP_039170673.1_2851 | -
acetyl-CoA:oxaloacetate C-acetyltransferase (thioester-hydrolysing) | H2O, water + [FA0705] CoA 2:0 [Acetyl coenzyme A] + Oxaloacetate => Coenzyme A + H+, proton + Citrate | chloroplast | 2.3.3.1, 2.3.3.3, 2.3.3.5, 2.3.3.16 | lcl_NC_052618.1_prot_XP_010067906.1_3856 or lcl_NC_052618.1_prot_XP_039173083.1_3855 | -
citrate hydro-lyase (cis-aconitate-forming) | Citrate <=> H2O, water + cis-Aconitate | chloroplast | 4.2.1.3 | LOC104435440 or lcl_NC_052612.1_prot_XP_010046497.1_2236 or lcl_NC_052620.1_prot_XP_039158204.1_2614 | -